Transport in Lactobacillus algidus DSM 15638
Subsystem of EMBL GEMs Lactobacillus algidus DSM 15638, a genome-scale metabolic model of Lactobacillus algidus DSM 15638. It holds 72 reactions and 57 genes.
The model file names no subsystems; reactions are grouped by the subsystem or pathway that their identifiers have in BiGG, VMH, KEGG or MetaCyc, so a group may be only a fragment of its pathway.

1. 2  hydroxymethyl phenol transport inout via proton symport
   H+ [extracellular space] + 2 Hydroxymethyl phenol [extracellular space] ⇌ H+ [cytosol] + 2 Hydroxymethyl phenol [cytosol]

2. L arabinitol transport via passive diffusion
   L Arabinitol [extracellular space] ⇌ L Arabinitol [cytosol]

3. Arbutin transport via PEPPyr PTS
   Phosphoenolpyruvate [cytosol] + Arbutin [extracellular space] → Arbutin 6-phosphate [cytosol] + Pyruvate [cytosol]
   Genes: AC19D9_RS05595 [WP_057973673_1] and ptsP [WP_057973674_1] and AC19D9_RS04080 [WP_083478959_1]

4. L aspartate reversible transport via proton symport
   L-Aspartate [extracellular space] + H+ [extracellular space] ⇌ L-Aspartate [cytosol] + H+ [cytosol]
   Genes: AC19D9_RS06060 [WP_057973755_1]

5. Calcium efflux  via ABC system, EC 3.6.3, 3.6.3.8
   ATP [cytosol] + Calcium [cytosol] + H2O [cytosol] → ADP [cytosol] + H+ [cytosol] + Phosphate [cytosol] + Calcium [extracellular space]
   Genes: AC19D9_RS01990 [WP_057974209_1]

6. Cellobiose transport via PEP:Pyr PTS
   Phosphoenolpyruvate [cytosol] + Cellobiose [extracellular space] → Pyruvate [periplasm] + 6pgg c [cytosol]
   Genes: AC19D9_RS02900 [WP_057974026_1]

7. Choline transport via ABC system
   ATP [cytosol] + H2O [cytosol] + Choline [extracellular space] → ADP [cytosol] + Choline [cytosol] + H+ [cytosol] + Phosphate [cytosol]
   Genes: (AC19D9_RS04025 [WP_057974091_1] and AC19D9_RS04020 [WP_057974092_1]) or (AC19D9_RS00260 [WP_057973438_1] and AC19D9_RS00255 [WP_057973439_1] and AC19D9_RS00250 [WP_057973440_1] and AC19D9_RS00245 [WP_057973441_1])

8. COAt
   CoA [extracellular space] ⇌ CoA [cytosol]

9. L-carnitine transport via ABC system
   ATP [cytosol] + H2O [cytosol] + L-Carnitine [extracellular space] → ADP [cytosol] + L-Carnitine [cytosol] + H+ [cytosol] + Phosphate [cytosol]
   Genes: (AC19D9_RS04025 [WP_057974091_1] and AC19D9_RS04020 [WP_057974092_1]) or (AC19D9_RS00260 [WP_057973438_1] and AC19D9_RS00255 [WP_057973439_1] and AC19D9_RS00250 [WP_057973440_1] and AC19D9_RS00245 [WP_057973441_1])

10. Cytosine transport in via proton symport
   Cytosine [extracellular space] + H+ [extracellular space] → Cytosine [cytosol] + H+ [cytosol]
   Genes: cytX [WP_057974267_1]

11. Copper export via ATPase, EC 3.6.3.4
   ATP [cytosol] + Cu2+ [cytosol] + H2O [cytosol] → ADP [cytosol] + H+ [cytosol] + Phosphate [cytosol] + Cu2+ [extracellular space]
   Genes: AC19D9_RS05275 [WP_057974407_1] or WP_083478956.1

12. L cystine transport via ABC system
   ATP [cytosol] + H2O [cytosol] + L-Cystathionine [extracellular space] → ADP [cytosol] + L-Cystathionine [cytosol] + H+ [cytosol] + Phosphate [cytosol]

13. D-alanine transport via proton symport
   D-Alanine [extracellular space] + H+ [extracellular space] ⇌ D-Alanine [cytosol] + H+ [cytosol]
   Genes: AC19D9_RS00985 [WP_057974758_1]

14. Dodecanoate transport via proton symport
   Dodecanoate (n-C12:0) [periplasm] + H+ [periplasm] → Dodecanoate (n-C12:0) [cytosol] + H+ [cytosol]

15. Dihydroxyacetone transport via facilitated diffusion
   Dihydroxyacetone [extracellular space] ⇌ Dihydroxyacetone [cytosol]

16. Dipeptide transport via ABC system  cgly
   ATP [cytosol] + H2O [cytosol] + Cys-Gly [extracellular space] → ADP [cytosol] + Cys-Gly [cytosol] + H+ [cytosol] + Phosphate [cytosol]
   Genes: AC19D9_RS02470 [WP_057974294_1] and opp3b [WP_057974295_1] and opp3C [WP_057974296_1] and AC19D9_RS02455 [WP_057974297_1]

17. D-serine transport via proton symport
   H+ [extracellular space] + D-Serine [extracellular space] ⇌ H+ [cytosol] + D-Serine [cytosol]
   Genes: AC19D9_RS00985 [WP_057974758_1]

18. Iron (II) transport via ABC system
   ATP [cytosol] + H2O [cytosol] + Fe2+ [extracellular space] → ADP [cytosol] + Fe2+ [cytosol] + H+ [cytosol] + Phosphate [cytosol]
   Genes: ychF [WP_057974186_1]

19. Ferric iron uptake, plasma membrane
   Fe3+ [extracellular space] → Fe3+ [cytosol]

20. Folate transport via proton simport
   H+ [extracellular space] + Folate [extracellular space] ⇌ H+ [cytosol] + Folate [cytosol]

21. D-fructose transport via PEP:Pyr PTS
   Phosphoenolpyruvate [cytosol] + D-Fructose [extracellular space] → D-Fructose 1-phosphate [cytosol] + Pyruvate [cytosol]
   Genes: AC19D9_RS06980 [WP_057973924_1] or (AC19D9_RS05595 [WP_057973673_1] and ptsP [WP_057973674_1] and AC19D9_RS06980 [WP_057973924_1])

22. FUMt3
   Fumarate [cytosol] + H+ [extracellular space] → H+ [cytosol] + Fumarate [extracellular space]

23. D galactose transport in via proton symport
   D-Galactose [extracellular space] + H+ [extracellular space] → D-Galactose [cytosol] + H+ [cytosol]
   Genes: AC19D9_RS04355 [WP_057974463_1]

24. Gamma butyrobetaine transport in via ABC system
   ATP [cytosol] + H2O [cytosol] + Gamma-butyrobetaine [extracellular space] → ADP [cytosol] + Gamma-butyrobetaine [cytosol] + H+ [cytosol] + Phosphate [cytosol]
   Genes: AC19D9_RS00260 [WP_057973438_1] and AC19D9_RS00255 [WP_057973439_1] and AC19D9_RS00250 [WP_057973440_1] and AC19D9_RS00245 [WP_057973441_1]

25. D gluconate transport via proton symport
   H+ [extracellular space] + D Gluconate [extracellular space] → H+ [cytosol] + D Gluconate [cytosol]
   Genes: WP_057973607.1

26. D-gluconate transport via proton symport, reversible
   D-Gluconate [extracellular space] + H+ [extracellular space] ⇌ D-Gluconate [cytosol] + H+ [cytosol]
   Genes: WP_057973607.1

27. L-glutamine transport via ABC system, EC 3.6.3.21
   ATP [cytosol] + H2O [cytosol] + L-Glutamine [extracellular space] → ADP [cytosol] + L-Glutamine [cytosol] + H+ [cytosol] + Phosphate [cytosol]
   Genes: AC19D9_RS02495 [WP_057973952_1] and AC19D9_RS02500 [WP_057973953_1] and AC19D9_RS02505 [WP_057973954_1] and AC19D9_RS02510 [WP_057973955_1]

28. L-glutamate transport via ABC system, EC 3.6.3.21
   ATP [cytosol] + H2O [cytosol] + L-Glutamate [extracellular space] → ADP [cytosol] + L-Glutamate [cytosol] + H+ [cytosol] + Phosphate [cytosol]
   Genes: AC19D9_RS05925 [WP_057973731_1] and AC19D9_RS06965 [WP_057973950_1]

29. L glutamate transport via proton symport  reversible
   L-Glutamate [extracellular space] + H+ [extracellular space] ⇌ L-Glutamate [cytosol] + H+ [cytosol]
   Genes: AC19D9_RS06060 [WP_057973755_1] or AC19D9_RS03870 [WP_057974120_1]

30. Na+/glutamate symport
   L-Glutamate [extracellular space] + Sodium [extracellular space] → L-Glutamate [cytosol] + Sodium [cytosol]
   Genes: AC19D9_RS06060 [WP_057973755_1]

31. Glycine betaine transport via ABC system
   ATP [cytosol] + H2O [cytosol] + Glycine betaine [extracellular space] → ADP [cytosol] + Glycine betaine [cytosol] + H+ [cytosol] + Phosphate [cytosol]
   Genes: (AC19D9_RS04025 [WP_057974091_1] and AC19D9_RS04020 [WP_057974092_1]) or (AC19D9_RS00260 [WP_057973438_1] and AC19D9_RS00255 [WP_057973439_1] and AC19D9_RS00250 [WP_057973440_1] and AC19D9_RS00245 [WP_057973441_1])

32. Glycine betaine transport via proton symport, reversible
   Glycine betaine [extracellular space] + H+ [extracellular space] ⇌ Glycine betaine [cytosol] + H+ [cytosol]

33. Glycerol transport via uniport (facilitated diffusion)
   Glycerol [extracellular space] → Glycerol [cytosol]
   Genes: AC19D9_RS03020 [WP_057974049_1]

34. Hexadecanoate transport via proton symport
   H+ [periplasm] + Hexadecanoate (n-C16:0) [periplasm] → H+ [cytosol] + Hexadecanoate (n-C16:0) [cytosol]
   Genes: WP_057974369.1

35. L histidine reversible transport via proton symport
   H+ [extracellular space] + L-Histidine [extracellular space] ⇌ H+ [cytosol] + L-Histidine [cytosol]

36. Hydroquinone transport inout via proton symport
   H+ [extracellular space] + Hydroquinone [extracellular space] ⇌ H+ [cytosol] + Hydroquinone [cytosol]

37. L isoleucine reversible transport via proton symport
   H+ [extracellular space] + L-Isoleucine [extracellular space] ⇌ H+ [cytosol] + L-Isoleucine [cytosol]
   Genes: brnQ [WP_057974260_1]

38. Lactose transport via PEP:Pyr PTS
   Phosphoenolpyruvate [cytosol] + Lactose [extracellular space] → Pyruvate [cytosol] + Lactose-6-phosphate [cytosol]

39. L leucine reversible transport via proton symport
   H+ [extracellular space] + L-Leucine [extracellular space] ⇌ H+ [cytosol] + L-Leucine [cytosol]
   Genes: brnQ [WP_057974260_1]

40. L-methionine transport via ABC system
   ATP [cytosol] + H2O [cytosol] + L-Methionine [extracellular space] → ADP [cytosol] + H+ [cytosol] + L-Methionine [cytosol] + Phosphate [cytosol]
   Genes: AC19D9_RS06395 [WP_057973815_1] and AC19D9_RS06400 [WP_057973816_1] and WP_057973817.1

41. L methionine S oxide transport via ABC system
   ATP [cytosol] + H2O [cytosol] + L Methionine S oxide [extracellular space] → ADP [cytosol] + H+ [cytosol] + Phosphate [cytosol] + L Methionine S oxide [cytosol]
   Genes: AC19D9_RS06395 [WP_057973815_1] and AC19D9_RS06400 [WP_057973816_1] and WP_057973817.1

42. L methionine R oxide transport via ABC system
   ATP [cytosol] + H2O [cytosol] + L methionine R oxide [extracellular space] → ADP [cytosol] + H+ [cytosol] + Phosphate [cytosol] + L methionine R oxide [cytosol]
   Genes: AC19D9_RS06395 [WP_057973815_1] and AC19D9_RS06400 [WP_057973816_1] and WP_057973817.1

43. Magnesium transport via ABC system, EC 3.6.3.2
   ATP [cytosol] + H2O [cytosol] + Magnesium [extracellular space] → ADP [cytosol] + H+ [cytosol] + Magnesium [cytosol] + Phosphate [cytosol]
   Genes: AC19D9_RS06650 [WP_057973862_1]

44. Magnesium transport in/out via permease (no H+)
   Magnesium [extracellular space] → Magnesium [cytosol]
   Genes: mgtE [WP_057974539_1]

45. Manganese transport in via proton symport
   H+ [extracellular space] + Mn2+ [extracellular space] → H+ [cytosol] + Mn2+ [cytosol]
   Genes: AC19D9_RS02795 [WP_057974008_1]

46. Sodium proton antiporter (H:NA is 2)
   Sodium [cytosol] + 2 H+ [extracellular space] → 2 H+ [cytosol] + Sodium [extracellular space]
   Genes: AC19D9_RS07320 [WP_057973608_1]

47. O-antigen unit (O5) translocase
   H+ [periplasm] + Undecaprenyl diphosphate galactose-rhamnose-mannose-abequose-acetyl [cytosol] → H+ [cytosol] + Undecaprenyl diphosphate galactose-rhamnose-mannose-abequose-acetyl [periplasm]

48. O-antigen unit (O5) translocase
   Undecaprenyl diphosphate galactose-rhamnose-mannose-abequose-acetyl [periplasm] → Undecaprenyl diphosphate galactose-rhamnose-mannose-abequose-acetyl [extracellular space]

49. Octadecanoate transport via proton symport
   H+ [periplasm] + Octadecanoate (n-C18:0) [periplasm] → H+ [cytosol] + Octadecanoate (n-C18:0) [cytosol]

50. Octadecenoate transport via proton symport
   H+ [periplasm] + Octadecenoate (n-C18:1) [periplasm] → H+ [cytosol] + Octadecenoate (n-C18:1) [cytosol]

51. Pdima translocase
   Phthiocerol dimycocerosate A (Mtb) [cytosol] → Phthiocerol dimycocerosate A (Mtb) [extracellular space]

52. L phenylalanine reversible transport via proton symport
   H+ [extracellular space] + L-Phenylalanine [extracellular space] ⇌ H+ [cytosol] + L-Phenylalanine [cytosol]

53. Phosphate transport via ABC system, EC 3.6.3.27
   ATP [cytosol] + H2O [cytosol] + Phosphate [extracellular space] → ADP [cytosol] + H+ [cytosol] + 2 Phosphate [cytosol]
   Genes: pstB [WP_057973686_1] or (WP_057973682.1 and pstC [WP_057973683_1] and pstA [WP_057973684_1] and pstB [WP_057973686_1])

54. L-proline transport via ABC system
   ATP [cytosol] + H2O [cytosol] + L-Proline [extracellular space] → ADP [cytosol] + H+ [cytosol] + Phosphate [cytosol] + L-Proline [cytosol]
   Genes: AC19D9_RS04025 [WP_057974091_1] and AC19D9_RS04020 [WP_057974092_1]

55. D-ribose transport via ABC system, EC 3.6.3.17
   ATP [cytosol] + H2O [cytosol] + D-Ribose [extracellular space] → ADP [cytosol] + H+ [cytosol] + Phosphate [cytosol] + D-Ribose [cytosol]
   Genes: rbsD [WP_057974681_1] and AC19D9_RS03315 [WP_057974682_1]

56. Riboflavin transport in via proton symport
   H+ [extracellular space] + Riboflavin [extracellular space] → H+ [cytosol] + Riboflavin [cytosol]
   Genes: AC19D9_RS07530 [WP_057973567_1]

57. Salicin transport via PEP:Pyr PTS
   Phosphoenolpyruvate [cytosol] + Salicin [extracellular space] → Pyruvate [cytosol] + Salicin 6-phosphate [cytosol]
   Genes: AC19D9_RS05595 [WP_057973673_1] and ptsP [WP_057973674_1] and AC19D9_RS04080 [WP_083478959_1]

58. L serine reversible transport via proton symport
   H+ [extracellular space] + L-Serine [extracellular space] ⇌ H+ [cytosol] + L-Serine [cytosol]
   Genes: AC19D9_RS00985 [WP_057974758_1]

59. Sulfate transport in via proton symport
   H+ [extracellular space] + Sulfate [extracellular space] → H+ [cytosol] + Sulfate [cytosol]
   Genes: AC19D9_RS02785 [WP_057974006_1]

60. Sulfur diffusion
   Sulfur [extracellular space] ⇌ Sulfur [cytosol]
   Genes: none (spontaneous)

61. L threonine reversible transport via proton symport
   H+ [extracellular space] + L-Threonine [extracellular space] ⇌ H+ [cytosol] + L-Threonine [cytosol]

62. Trehalose transport via PEP:Pyr PTS, EC 2.7.1.69
   Phosphoenolpyruvate [cytosol] + Trehalose [extracellular space] → Pyruvate [cytosol] + Alpha,alpha'-Trehalose 6-phosphate [cytosol]

63. L tryptophan reversible transport via proton symport
   H+ [extracellular space] + L-Tryptophan [extracellular space] ⇌ H+ [cytosol] + L-Tryptophan [cytosol]

64. Tetradecanoate transport via proton symport
   H+ [periplasm] + Tetradecanoate (n-C14:0) [periplasm] → H+ [cytosol] + Tetradecanoate (n-C14:0) [cytosol]

65. L tyrosine reversible transport via proton symport
   H+ [extracellular space] + L-Tyrosine [extracellular space] ⇌ H+ [cytosol] + L-Tyrosine [cytosol]

66. Uracil transport in via proton symport
   H+ [extracellular space] + Uracil [extracellular space] → H+ [cytosol] + Uracil [cytosol]
   Genes: WP_057973521.1

67. Urate permease
   H+ [extracellular space] + Urate [extracellular space] ⇌ H+ [cytosol] + Urate [cytosol]
   Genes: AC19D9_RS04750 [WP_057974648_1]

68. L valine reversible transport via proton symport
   H+ [extracellular space] + L-Valine [extracellular space] ⇌ H+ [cytosol] + L-Valine [cytosol]
   Genes: brnQ [WP_057974260_1]

69. Xanthine transport in via proton symport
   H+ [extracellular space] + Xanthine [extracellular space] → H+ [cytosol] + Xanthine [cytosol]
   Genes: AC19D9_RS04750 [WP_057974648_1]

70. Zinc transport via ABC system, EC 3.6.3.5
   ATP [cytosol] + H2O [cytosol] + Zinc [extracellular space] → ADP [cytosol] + H+ [cytosol] + Phosphate [cytosol] + Zinc [cytosol]
   Genes: AC19D9_RS04225 [WP_057974716_1] and AC19D9_RS04230 [WP_057974717_1] and AC19D9_RS04235 [WP_057974718_1]

71. Cobalt transport via ABC system
   ATP [cytosol] + H2O [cytosol] + Co2+ [extracellular space] → ADP [cytosol] + Co2+ [cytosol] + H+ [cytosol] + Phosphate [cytosol]
   Genes: AC19D9_RS04935 [WP_057974613_1] and WP_057974614.1 and AC19D9_RS04925 [WP_057974615_1]

72. Cobalt (Co+2) transport via diffusion (extracellular to cytoplasm)
   Co2+ [cytosol] ⇌ Co2+ [extracellular space]